Path2Models BMID000000140891: Sesquiterpenoid and triterpenoid biosynthesis
Organism: Akkermansia muciniphila (strain ATCC BAA-835)
4 reactions and 5 genes.
The model assigns no subsystems; reactions are grouped by the KEGG pathway of their KEGG reaction, so a group may be only a fragment of its pathway. Arrows are two-way because the pipeline did not curate directions.

- 2 Farnesyl diphosphate <=> diphosphate(3-) + presqualene diphosphate in the intracellular. farnesyl-diphosphate:farnesyl-diphosphate farnesyltransferase (EC 2.5.1.-, 2.5.1.103, 2.5.1.21, 2.5.1.96), encoded by Amuc_0365 or MetaCyc_GHZ7_385_MONOMER or MetaCyc_GHZ7_1511_MONOMER.
- H(+) + presqualene diphosphate + NADPH <=> diphosphate(3-) + squalene + NADP(+) in the intracellular. presqualene-diphosphate diphosphate-lyase (reducing, squalene-forming) (EC 1.3.1.-, 1.3.1.96, 2.5.1.21), encoded by Amuc_0365 or MetaCyc_GHZ7_385_MONOMER or MetaCyc_GHZ7_1511_MONOMER.
- squalene <=> hop-22(29)-ene in the intracellular. squalene mutase (cyclizing) (EC 5.4.99.17), encoded by Amuc_0525 or MetaCyc_GHZ7_2044_MONOMER.
- H2O + squalene <=> hopan-22-ol in the intracellular. squalene mutase (cyclizing) (EC 4.2.1.129, 5.4.99.17), encoded by Amuc_0525.

Genes: Amuc_0365, MetaCyc_GHZ7_385_MONOMER, MetaCyc_GHZ7_1511_MONOMER, Amuc_0525, MetaCyc_GHZ7_2044_MONOMER